De Novo Triacylglycerol Biosynthesis TG(22:1(13Z)/22:2(13Z,16Z)/22:5(7Z,10Z,13Z,16Z,19Z)) (SMP0092316, PW093337)

Organism: Rattus norvegicus
Category: Metabolic

Summary:
A triglyceride (TG, triacylglycerol, TAG, or triacylglyceride) is an ester derived from glycerol and three fatty acids. Triglycerides are the main constituents of body fat in humans and other animals, as well as vegetable fat. They are also present in the blood to enable the bidirectional transference of adipose fat and blood glucose from the liver, and are a major component of human skin oils (Wikipedia). De novo biosynthesis of triglycerides is also known as the phosphatidic acid pathway, and it is mainly associated with the liver and adipose tissue. All membrane-localized enzymes are coloured dark green in the image. First, dihydroxyacetone phosphate (or glycerone phosphate) from glycolysis is used by the cytosolic enzyme glycerol-3-phosphate dehydrogenase [NAD(+)] to synthesize sn-glycerol 3-phosphate. Second, the mitochondrial outer membrane enzyme glycerol-3-phosphate acyltransferase esterifies an acyl-group to the sn-1 position of sn-glycerol 3-phosphate to form 1-acyl-sn-glycerol 3-phosphate (lysophosphatidic acid or LPA). The next three steps are localized to the endoplasmic reticulum membrane. The enzyme 1-acyl-sn-glycerol-3-phosphate acyltransferase converts LPA into phosphatidic acid (1,2-diacyl-sn-glycerol 3-phosphate) by esterifying an acyl-group to the sn-2 position of the glycerol backbone. Next, magnesium-dependent phosphatidate phosphatase catalyzes the conversion of phosphatidic acid into diacylglycerol. Last, the enzyme diacylglycerol O-acyltransferase synthesizes triacylglycerol from diacylglycerol and a fatty acyl-CoA.

Reactions:
1. NADH + Dihydroxyacetone phosphate + Hydrogen Ion => NAD + Glycerol 3-phosphate; enzyme: Glycerol-3-phosphate dehydrogenase [NAD(+)], cytoplasmic (Gpd1l)
2. Glycerol 3-phosphate + Erucoyl-CoA => Coenzyme A + LPA(22:1(13Z)/0:0); enzyme: Glycerol-3-phosphate acyltransferase 2, mitochondrial (Gpat2)
3. Transport: LPA(22:1(13Z)/0:0) [Mitochondrial Outer Membrane] => LPA(22:1(13Z)/0:0) [Endoplasmic Reticulum Membrane]
4. LPA(22:1(13Z)/0:0) + Docosadienoyl-CoA => Coenzyme A + PA(22:1(13Z)/22:2(13Z,16Z)); enzyme: 1-acylglycerol-3-phosphate O-acyltransferase 1
5. Water + PA(22:1(13Z)/22:2(13Z,16Z)) => DG(22:1(13Z)/22:2(13Z,16Z)/0:0) + Phosphate; enzyme: Lipin 2
6. Clupanodonoyl-CoA + DG(22:1(13Z)/22:2(13Z,16Z)/0:0) => Coenzyme A + TG(22:1(13Z)/22:2(13Z,16Z)/22:5(7Z,10Z,13Z,16Z,19Z)); enzyme: Diacylglycerol O-acyltransferase (Dgat1)

Linked pathways:
Glycolysis via Dihydroxyacetone phosphate

Proteins:
Glycerol-3-phosphate dehydrogenase [NAD(+)] (Gpd1l, D3ZAP9); Glycerol-3-phosphate acyltransferase 2, mitochondrial (Gpat2, D3ZI76); 1-acylglycerol-3-phosphate O-acyltransferase 1; Lipin 2; Diacylglycerol O-acyltransferase 1 (Dgat1, Q9ERM3)

Metabolites:
Clupanodonoyl-CoA; Coenzyme A; DG(22:1(13Z)/22:2(13Z,16Z)/0:0); Dihydroxyacetone phosphate; Docosadienoyl-CoA; Erucoyl-CoA; Glycerol 3-phosphate; Hydrogen Ion; LPA(22:1(13Z)/0:0); NAD; NADH; PA(22:1(13Z)/22:2(13Z,16Z)); Phosphate; TG(22:1(13Z)/22:2(13Z,16Z)/22:5(7Z,10Z,13Z,16Z,19Z)); Water